One subsystem of Path2Models BMID000000140747, a genome-scale metabolic model of Geobacter lovleyi (strain ATCC BAA-1151 / DSM 17278 / SZ): 9 reactions and 24 genes.
The model assigns no subsystems; reactions are grouped by the KEGG pathway of their KEGG reaction, so a group may be only a fragment of its pathway. Arrows are two-way because the pipeline did not curate directions.

1. ATP:adenylylsulfate 3'-phosphotransferase, EC 2.7.1.25
   H(+) + 3'-phosphoadenosine-5'-phosphosulfate + ADP <=> adenosine 5'-phosphosulfate + ATP  (intracellular)
   Genes: Glov_1068 or Glov_1532 or Glov_3388 or MetaCyc_GH32_3441_MONOMER or MetaCyc_GH32_1077_MONOMER or MetaCyc_GH32_1551_MONOMER

2. ATP:sulfate adenylyltransferase, EC 2.7.7.4
   H(+) + ATP + sulfate <=> diphosphate(3-) + adenosine 5'-phosphosulfate  (intracellular)
   Genes: Glov_1067 or Glov_1068 or Glov_1531 or Glov_1532 or MetaCyc_GH32_1076_MONOMER or MetaCyc_GH32_1550_MONOMER or MetaCyc_GH32_1348_MONOMER or MetaCyc_GH32_1362_MONOMER

3. 3'-Phospho-5'-adenylyl sulfate 3'-phosphohydrolase, EC 3.1.3.7
   H2O + 3'-phosphoadenosine-5'-phosphosulfate <=> adenosine 5'-phosphosulfate + phosphate  (intracellular)
   Genes: Glov_1068 or Glov_1532 or Glov_3388

4. ADP:sulfate adenylyltransferase, EC 2.7.7.5
   H(+) + sulfate + ADP <=> adenosine 5'-phosphosulfate + phosphate  (intracellular)
   Genes: Glov_1067 or Glov_1068 or Glov_1531 or Glov_1532

5. Adenylylsulfate sulfohydrolase, EC 3.6.2.1
   H2O + adenosine 5'-phosphosulfate <=> 2 H(+) + AMP + sulfate  (intracellular)
   Genes: Glov_1067 or Glov_1068 or Glov_1531 or Glov_1532

6. O3-acetyl-L-serine:hydrogen-sulfide 2-amino-2-carboxyethyltransferase, EC 2.5.1.47, 2.5.1.49, 2.5.1.65, 4.2.99.8
   acetate + L-cysteine zwitterion <=> O-acetyl-L-serine zwitterion + hydrogen sulfide  (intracellular)
   Genes: Glov_1024 or Glov_3068 or MetaCyc_GH32_1033_MONOMER or MetaCyc_GH32_3113_MONOMER

7. acetyl-CoA:L-serine O-acetyltransferase, EC 2.3.1.30
   CoA + O-acetyl-L-serine zwitterion <=> acetyl-CoA(4-) + L-serine  (intracellular)
   Genes: Glov_2614 or MetaCyc_GH32_2653_MONOMER

8. O4-succinyl-L-homoserine:hydrogen sulfide S-(3-amino-3-carboxypropyl)transferase, EC 2.5.1.-, 2.5.1.48, 4.2.99.9
   O-succinyl-L-homoserinate(1-) + hydrogen sulfide <=> homocysteine zwitterion + succinate(2-)  (intracellular)
   Genes: Glov_3070

9. thiosulfate:cyanide sulfurtranserase, EC 2.8.1.1
   H(+) + hydrogen cyanide + trioxidosulfanidosulfate(1-) <=> H(+) + isothiocyanic acid + HSO(3)(-)  (intracellular)
   Genes: MetaCyc_GH32_354_MONOMER or MetaCyc_GH32_1173_MONOMER or MetaCyc_GH32_1200_MONOMER or MetaCyc_GH32_2010_MONOMER or MetaCyc_GH32_2092_MONOMER

Genes: Glov_1067, Glov_1068, Glov_1531, Glov_1532, MetaCyc_GH32_1076_MONOMER, MetaCyc_GH32_1550_MONOMER, MetaCyc_GH32_1348_MONOMER, MetaCyc_GH32_1362_MONOMER, Glov_3388, MetaCyc_GH32_3441_MONOMER, MetaCyc_GH32_1077_MONOMER, MetaCyc_GH32_1551_MONOMER, Glov_3070, Glov_1024, Glov_3068, MetaCyc_GH32_1033_MONOMER, MetaCyc_GH32_3113_MONOMER, Glov_2614, MetaCyc_GH32_2653_MONOMER, MetaCyc_GH32_354_MONOMER, MetaCyc_GH32_1173_MONOMER, MetaCyc_GH32_1200_MONOMER, MetaCyc_GH32_2010_MONOMER, MetaCyc_GH32_2092_MONOMER

Subsystem: Sulfur metabolism